# Cardiolipin Biosynthesis CL(8:0/11:0/i-17:0/a-21:0) (SMP0667871)

Organism: Rattus norvegicus
Category: Metabolite Pathway / Metabolic
Propagated by homology from SMP0226919

## Summary
Cardiolipin (CL) is an important component of the inner mitochondrial membrane where it constitutes about 20% of the total lipid composition. It is essential for the optimal function of numerous enzymes that are involved in mitochondrial energy metabolism (Wikipedia). Cardiolipin biosynthesis occurs mainly in the mitochondria, but there also exists an alternative synthesis route for CDP-diacylglycerol that takes place in the endoplasmic reticulum. This second route may supplement this pathway. All membrane-localized enzymes are coloured dark green in the image. First, dihydroxyacetone phosphate (or glycerone phosphate) from glycolysis is used by the cytosolic enzyme glycerol-3-phosphate dehydrogenase [NAD(+)] to synthesize sn-glycerol 3-phosphate. Second, the mitochondrial outer membrane enzyme glycerol-3-phosphate acyltransferase esterifies an acyl-group to the sn-1 position of sn-glycerol 3-phosphate to form 1-acyl-sn-glycerol 3-phosphate (lysophosphatidic acid or LPA). Third, the enzyme 1-acyl-sn-glycerol-3-phosphate acyltransferase converts LPA into phosphatidic acid (PA or 1,2-diacyl-sn-glycerol 3-phosphate) by esterifying an acyl-group to the sn-2 position of the glycerol backbone. PA is then transferred to the inner mitochondrial membrane to continue cardiolipin synthesis. Fourth, magnesium-dependent phosphatidate cytidylyltransferase catalyzes the conversion of PA into CDP-diacylglycerol. Fifth, CDP-diacylglycerol--glycerol-3-phosphate 3-phosphatidyltransferase synthesizes phosphatidylglycerophosphate (PGP). Sixth, phosphatidylglycerophosphatase and protein-tyrosine phosphatase dephosphorylates PGP to form phosphatidylglycerol (PG). Last, cardiolipin synthase catalyzes the synthesis of cardiolipin by transferring a phosphatidyl group from a second CDP-diacylglycerol to PG. It requires a divalent metal cation cofactor.

## References
PMID 15057822, PMID 22673903, PMID 15489334, PMID 15632090